Path2Models BMID000000141916: Lysine biosynthesis
Organism: Neisseria meningitidis serogroup A / serotype 4A (strain Z2491)
16 reactions and 24 genes.
The model assigns no subsystems; reactions are grouped by the KEGG pathway of their KEGG reaction, so a group may be only a fragment of its pathway. Arrows are two-way because the pipeline did not curate directions.

1. ATP:L-aspartate 4-phosphotransferase, EC 2.7.2.4
   ATP + L-aspartate(1-) <=> 4-phosphonato-L-aspartic acid(2-) + ADP  (intracellular)
   Genes: NMA1701 or MetaCyc_GI3Q_1546_MONOMER

2. L-Aspartate-4-semialdehyde:NADP+ oxidoreductase (phosphorylating), EC 1.2.1.11
   H(+) + 4-phosphonato-L-aspartic acid(2-) + NADPH <=> L-aspartate 4-semialdehyde + NADP(+) + phosphate  (intracellular)
   Genes: NMA0351 or MetaCyc_GI3Q_337_MONOMER

3. L-Homoserine:NAD+ oxidoreductase, EC 1.1.1.3
   H(+) + NADH(2-) + L-aspartate 4-semialdehyde <=> L-homoserine zwitterion + NAD(+)  (intracellular)
   Genes: NMA1395

4. L-homoserine:NADP+ oxidoreductase, EC 1.1.1.3
   H(+) + L-aspartate 4-semialdehyde + NADPH <=> L-homoserine zwitterion + NADP(+)  (intracellular)
   Genes: NMA1395 or MetaCyc_GI3Q_1276_MONOMER

5. 2,3,4,5-Tetrahydrodipicolinate:NADP+ oxidoreductase, EC 1.3.1.26
   H(+) + NADPH + (S)-2,3-dihydrodipicolinate <=> (S)-2,3,4,5-tetrahydrodipicolinate(2-) + NADP(+)  (intracellular)
   Genes: NMA0066

6. 2,3,4,5-Tetrahydrodipicolinate:NAD+ oxidoreductase, EC 1.3.1.26
   H(+) + NADH(2-) + (S)-2,3-dihydrodipicolinate <=> (S)-2,3,4,5-tetrahydrodipicolinate(2-) + NAD(+)  (intracellular)
   Genes: NMA0066

7. Succinyl-CoA:2,3,4,5-tetrahydropyridine-2,6-dicarboxylate N-succinyltransferase, EC 2.3.1.117
   H2O + (S)-2,3,4,5-tetrahydrodipicolinate(2-) + succinyl-CoA(5-) <=> CoA + L-2-succinylamino-6-oxoheptanedioate(3-)  (intracellular)
   Genes: NMA2153

8. N-Succinyl-L-2,6-diaminoheptanedioate:2-oxoglutarate amino-transferase, EC 2.6.1.17
   L-2-succinylamino-6-oxoheptanedioate(3-) + L-glutamate <=> N-(3-carboxylatopropionyl)-LL-2,6-diaminopimelate(2-) + 2-oxoglutarate  (intracellular)
   Genes: NMA1113 or NMA1584 or MetaCyc_GI3Q_1029_MONOMER

9. N-Succinyl-LL-2,6-diaminoheptanedioate amidohydrolase, EC 3.5.1.18
   succinate(2-) + (2S,6S)-2,6-diaminopimelic acid dizwitterion <=> N-(3-carboxylatopropionyl)-LL-2,6-diaminopimelate(2-) + H2O  (intracellular)
   Genes: NMA1730 or MetaCyc_GI3Q_1576_MONOMER

10. R04336, EC 3.5.99.-
   H(+) + H2O + (S)-2,3,4,5-tetrahydrodipicolinate(2-) <=> (S)-2-amino-6-oxopimelate  (intracellular)

11. L-aspartate-4-semialdehyde hydro-lyase [adding pyruvate and cyclizing; (2S,4S)-4-hydroxy-2,3,4,5-tetrahydrodipicolinate-forming], EC 4.3.3.-, 4.3.3.7
   pyruvate + L-aspartate 4-semialdehyde <=> H(+) + H2O + (4S)-4-hydroxy-2,3,4,5-tetrahydro-(2S)-dipicolinate  (intracellular)
   Genes: NMA1124 or MetaCyc_GI3Q_1041_MONOMER

12. UDP-N-acetylmuramoyl-L-alanyl-D-glutamyl-meso-2,6-diaminoheptanedioate:D-alanyl-D-alanine ligase(ADP-forming), EC 6.3.2.10, 6.3.2.15
   H(+) + UDP-N-acetylmuramoyl-L-alanyl-D-glutamyl-6-carboxy-L-lysyl-D-alanyl-D-alanine + ADP + phosphate <=> UDP-N-acetylmuramoyl-L-alanyl-D-gamma-glutamyl-meso-2,6-diaminoheptanedioate(4-) + ATP + D-alanyl-D-alanine  (intracellular)
   Genes: NMA2068 or MetaCyc_GI3Q_1904_MONOMER

13. UDP-N-acetylmuramoyl-L-alanyl-D-glutamate:(L)-meso-2,6-diaminoheptanedioate gamma-ligase (ADP-forming), EC 6.3.2.13
   H(+) + UDP-N-acetylmuramoyl-L-alanyl-D-gamma-glutamyl-meso-2,6-diaminoheptanedioate(4-) + ADP + phosphate <=> ATP + meso-2,6-diaminopimelic acid dizwitterion + UDP-N-acetylmuramoyl-L-alanyl-D-glutamate(4-)  (intracellular)
   Genes: NMA2071 or MetaCyc_GI3Q_1906_MONOMER

14. LL-2,6-Diaminoheptanedioate 2-epimerase, EC 5.1.1.7
   (2S,6S)-2,6-diaminopimelic acid dizwitterion <=> meso-2,6-diaminopimelic acid dizwitterion  (intracellular)
   Genes: NMA0972 or MetaCyc_GI3Q_899_MONOMER

15. meso-2,6-diaminoheptanedioate carboxy-lyase (L-lysine-forming), EC 4.1.1.20
   H(+) + meso-2,6-diaminopimelic acid dizwitterion <=> CO(2) + L-lysinium(1+)  (intracellular)
   Genes: NMA0468 or MetaCyc_GI3Q_445_MONOMER

16. 2-Hydroxybutane-1,2,4-tricarboxylate hydro-lyase, EC 4.2.1.114, 4.2.1.36, 4.2.1.79
   H2O + but-1-ene-1,2,4-tricarboxylate <=> (2R)-homocitrate  (intracellular)
   Genes: NMA2052

Genes: NMA1701, MetaCyc_GI3Q_1546_MONOMER, NMA0351, MetaCyc_GI3Q_337_MONOMER, NMA1395, MetaCyc_GI3Q_1276_MONOMER, NMA2068, MetaCyc_GI3Q_1904_MONOMER, NMA1124, MetaCyc_GI3Q_1041_MONOMER, NMA0066, NMA2153, NMA1113, NMA1584, MetaCyc_GI3Q_1029_MONOMER, NMA1730, MetaCyc_GI3Q_1576_MONOMER, NMA0972, MetaCyc_GI3Q_899_MONOMER, NMA0468, MetaCyc_GI3Q_445_MONOMER, NMA2071, MetaCyc_GI3Q_1906_MONOMER, NMA2052